superpathway of fermentation (Chlamydomonas reinhardtii) in Bifidobacterium pseudocatenulatum DSM 20438 = JCM 1200 = LMG 10505
Subsystem of Generated by homology with MetaCyc database (JunGeng/Microbiota-D3), a genome-scale metabolic model of Bifidobacterium pseudocatenulatum DSM 20438 = JCM 1200 = LMG 10505. It holds 4 reactions and 3 genes.

- ethanol + NAD+ <=> acetaldehyde + NADH + H+ in the system. alcohol dehydrogenase;ethanol dehydrogenase;NAD-dependent alcohol dehydrogenase;ethanol:NAD+ oxidoreductase (EC 1.1.1.1), encoded by adhE.
- acetaldehyde + coenzyme A + NAD+ <=> acetyl-CoA + NADH + H+ in the system. acetaldehyde dehydrogenase (acylating);acetaldehyde dehydrogenase (acetylating);acylating aldehyde dehydrogenase (EC 1.2.1.10), encoded by adhE.
- acetyl-CoA + phosphate <=> acetyl phosphate + coenzyme A in the system. phosphate acetyltransferase;phosphotransacetylase (EC 2.3.1.8), encoded by pta.
- acetate + ATP <=> acetyl phosphate + ADP in the system. acetate kinase (EC 2.7.2.1), encoded by BBPC_RS04000.

Genes: adhE, BBPC_RS04000, pta